Citrate cycle (TCA cycle) in Lactobacillus johnsonii (strain CNCM I-12250 / La1 / NCC 533)
Subsystem of Path2Models BMID000000140939, a genome-scale metabolic model of Lactobacillus johnsonii (strain CNCM I-12250 / La1 / NCC 533). It holds 11 reactions and 11 genes.
The model assigns no subsystems; reactions are grouped by the KEGG pathway of their KEGG reaction, so a group may be only a fragment of its pathway. Arrows are two-way because the pipeline did not curate directions.

1. Succinate:ubiquinone oxidoreductase (MNXR35686_i), EC 1.3.5.1
   succinate(2-) + Ubiquinone ⇌ Ubiquinol + fumarate(2-)  (intracellular)
   Genes: LJ0051 or LJ1404

2. (S)-malate hydro-lyase (fumarate-forming) (MNXR2338_i), EC 4.2.1.2
   H2O + fumarate(2-) ⇌ (S)-malate  (intracellular)
   Genes: LJ1405 or MetaCyc_GJN3_1214_MONOMER

3. (S)-malate:NAD+ oxidoreductase (MNXR3464_i), EC 1.1.1.299, 1.1.1.37, 1.1.1.38
   H(+) + NADH(2-) + oxaloacetate ⇌ NAD(+) + (S)-malate  (intracellular)
   Genes: MetaCyc_GJN3_1212_MONOMER

4. oxalosuccinate carboxy-lyase (2-oxoglutarate-forming) (MNXR5404_i), EC 1.1.1.41, 1.1.1.42, 4.1.1.-
   H(+) + oxalatosuccinate(3-) ⇌ CO(2) + 2-oxoglutarate  (intracellular)

5. ATP:oxaloacetate carboxy-lyase (transphosphorylating;phosphoenolpyruvate-forming) (MNXR4383_i), EC 4.1.1.49
   CO(2) + ADP + phosphoenolpyruvate ⇌ ATP + oxaloacetate  (intracellular)
   Genes: LJ0149 or LJ1272 or LJ1273 or MetaCyc_GJN3_1136_MONOMER or MetaCyc_GJN3_1137_MONOMER

6. GTP:oxaloacetate carboxy-lyase (adding GTP;phosphoenolpyruvate-forming) (MNXR55831_i), EC 4.1.1.32
   H(+) + oxaloacetate + GTP ⇌ CO(2) + GDP(2-) + phosphoenolpyruvate  (intracellular)
   Genes: LJ0149 or LJ1272 or LJ1273 or MetaCyc_GJN3_1136_MONOMER or MetaCyc_GJN3_1137_MONOMER

7. pyruvate:thiamin diphosphate acetaldehydetransferase (decarboxylating) (MNXR59103_i), EC 1.2.4.1, 2.2.1.6, 4.1.1.1
   H(+) + H(+) + pyruvate + Thiamine diphosphate ⇌ CO(2) + 2-Hydroxyethyl-ThPP  (intracellular)
   Genes: LJ1124

8. ITP:oxaloacetate carboxy-lyase (adding ITP; phosphoenolpyruvate-forming) (MNXR57656_i), EC 4.1.1.32, 4.1.1.49
   H(+) + CO(2) + phosphoenolpyruvate + IDP ⇌ ITP(3-) + oxaloacetate  (intracellular)
   Genes: LJ0149 or LJ1272 or LJ1273

9. acetyl-CoA:oxaloacetate C-acetyltransferase (thioester-hydrolysing) (MNXR1298_i), EC 2.3.3.1, 2.3.3.3, 4.1.3.7
   H2O + acetyl-CoA(4-) + oxaloacetate ⇌ H(+) + CoA + citrate  (intracellular)

10. citrate hydro-lyase (cis-aconitate-forming) (MNXR443_i), EC 4.2.1.3, 4.2.1.4
   H2O + cis-aconitate(3-) ⇌ citrate  (intracellular)

11. pyruvate:ferredoxin 2-oxidoreductase (CoA-acetylating) (MNXR56605_i), EC 1.2.7.-, 1.2.7.1
   H(+) + CO(2) + reduced ferredoxin + acetyl-CoA(4-) ⇌ CoA + oxidized ferredoxin + pyruvate  (intracellular)

Genes: LJ0149, LJ1272, LJ1273, MetaCyc_GJN3_1136_MONOMER, MetaCyc_GJN3_1137_MONOMER, LJ1405, MetaCyc_GJN3_1214_MONOMER, LJ1124, LJ0051, LJ1404, MetaCyc_GJN3_1212_MONOMER